M_xanthus_model_V3 (BondonMickael/M_xanthus-E_coli-Predation): D-Glutamine and D-glutamate metabolism
Organism: an organism or community that the file does not name
3 reactions and 3 genes.
The model file names no subsystems; reactions are grouped by the subsystem or pathway that their identifiers have in BiGG, VMH, KEGG or MetaCyc, so a group may be only a fragment of its pathway.

1. UDP-N-acetylmuramate:L-alanine ligase (ADP-forming), EC 6.3.2.8
   L-Alanine + ATP + UDP-MurNAc → ADP + H+ + Phosphate + UDP-N-acetylmuramoyl-L-alanine  (cytosol)
   Genes: MXAN_5603 or MXAN_5603

2. UDP-N-acetylmuramoyl-L-alanine:D-glutamate ligase(ADP-forming), EC 6.3.2.9
   ATP + D-Glutamate + UDP-N-acetylmuramoyl-L-alanine → ADP + H+ + Phosphate + UDP-N-acetylmuramoyl-L-alanyl-D-glutamate  (cytosol)
   Genes: MXAN_5606 or MXAN_5606

3. glutamate racemase [c], EC 5.1.1.3
   L-Glutamate ⇌ D-Glutamate  (cytosol)
   Genes: MXAN_5751

Genes: MXAN_5603, MXAN_5606, MXAN_5751